Klebsiella_oxytoca_Metacyc (JunGeng/Microbiota-D3): 5-aminoimidazole ribonucleotide biosynthesis II
Organism: Klebsiella oxytoca
5 reactions and 5 genes.

reaction | equation | compartment | EC | gene rule | PMID
phosphoribosylaminemdashglycine ligase;phosphoribosylglycinamidine synthetase;phosphoribosylglycinamide ligase | 5-phospho-beta-D-ribosylamine + ATP + glycine → N1-(5-phospho-beta-D-ribosyl)glycinamide + ADP + H+ + phosphate | system | 6.3.4.13 | WP_032747452.1 | -
phosphoribosylglycinamide formyltransferase | N1-(5-phospho-beta-D-ribosyl)glycinamide + ATP + formate → N2-formyl-N1-(5-phospho-beta-D-ribosyl)glycinamide + ADP + H+ + phosphate | system | - | WP_004852102.1 | -
phosphoribosylformylglycinamidine synthase;phosphoribosylformylglycinamide synthetase;phosphoribosylformylglycinamidine synthetase | N2-formyl-N1-(5-phospho-beta-D-ribosyl)glycinamide + ATP + L-glutamine + H2O → 2-(formamido)-N1-(5-phospho-beta-D-ribosyl)acetamidine + ADP + L-glutamate + H+ + phosphate | system | 6.3.5.3 | WP_032751925.1 | -
phosphoribosylformylglycinamidine cyclo-ligase;phosphoribosylformylglycinamide cyclo-ligase;phosphoribosylaminoimidazole synthetase | 2-(formamido)-N1-(5-phospho-beta-D-ribosyl)acetamidine + ATP → 5-amino-1-(5-phospho-beta-D-ribosyl)imidazole + ADP + H+ + phosphate | system | 6.3.3.1 | WP_047723135.1 | -
amidophosphoribosyltransferase;phosphoribosylpyrophosphate amidotransferase | 5-phospho-beta-D-ribosylamine + L-glutamate + diphosphate ⇌ L-glutamine + 5-phospho-alpha-D-ribose 1-diphosphate + H2O | system | 2.4.2.14 | WP_004123211.1 | -